B_xylanisolvens (behzadk/ParaGEM): TCA cycle
Organism: an organism or community that the file does not name
4 reactions and 7 genes.
The model file names no subsystems; reactions are grouped by the subsystem or pathway that their identifiers have in BiGG, VMH, KEGG or MetaCyc, so a group may be only a fragment of its pathway.

1. 2-oxoglutarate synthase (rev), EC 1.2.7.3
   2-Oxoglutarate + Coenzyme A + H+ + Oxidized ferredoxin → CO2 + Succinyl-CoA + Reduced ferredoxin  (cytosol)

2. Pyruvate carboxylase, EC 6.4.1.1
   ATP + Bicarbonate + Pyruvate → ADP + H+ + Oxaloacetate + Phosphate  (cytosol)
   Genes: EIY83927_1 or EIY84327_1 or EIY84508_1 or (EIY83928_1 and EIY84313_1)

3. Pyruvate dehydrogenase (dihydrolipoamide dehydrogenase) reversible, EC 1.8.1.4
   Nicotinamide adenine dinucleotide + Dihydrolipoamide → H+ + Nicotinamide adenine dinucleotide - reduced + Lipoamide  (cytosol)
   Genes: EIY86211_1 or EIY86321_1

4. Oxoglutarate dehydrogenase (lipoamide), EC 1.2.4.2
   2-Oxoglutarate + H+ + Lipoamide ⇌ CO2 + S Succinyldihydrolipoamide  (cytosol)

Genes: EIY83927_1, EIY84327_1, EIY84508_1, EIY83928_1, EIY84313_1, EIY86211_1, EIY86321_1